A KEGG organism pathway
Organism: Globicephala melas (long-finned pilot whale) (Eukaryotes > Animals > Mammals > Artiodactyla)
Projected from a reference pathway through KEGG orthologs, so not all of it need apply to this organism.

Reactions:
Sulfate => Adenylyl sulfate. ATP + Sulfate <=> Diphosphate + Adenylyl sulfate (R00529, EC 2.7.7.4). Catalysed by 3'-phosphoadenosine 5'-phosphosulfate synthase: PAPSS1 (115857237), PAPSS2 (115857728).
Adenylyl sulfate => 3'-Phosphoadenylyl sulfate. ATP + Adenylyl sulfate <=> ADP + 3'-Phosphoadenylyl sulfate (R00509, EC 2.7.1.25). Catalysed by 3'-phosphoadenosine 5'-phosphosulfate synthase: PAPSS1, PAPSS2.

This pathway is Sulfur cycle - Globicephala melas (long-finned pilot whale).
KEGG pathway gmf01320
Class: Pathway map

Sulfur is one of the six most common chemical elements CHNOPS that constitute living organisms. This map shows a biogeochemical cycle of sulfur compounds and how different microorganisms are responsible for chemical transformations under different environments including atmospheric, hydrospheric and lithospheric environments. Details of chemical reactions and responsible enzymes are shown in map00920 for Sulfur metabolism. Here chemical transformations are represented by KEGG modules, including sulfur reduction from elemental sulfur to hydrogen sulfide by sulfur-reducing bacteria and archaea, sulfide oxidation from hydrogen sulfide to elemental sulfur by sulfur-oxidizing phototrophs, sulfur oxidataion from thiosulfate to sulfate by sulfur-oxidizing chemotrophs, dissimilatory sulfate reduction by sulfate-reducing bacteria and archaea, and assimilatory sulfate reduction by both prokaryotes and eukaryotes excluding animals.
